Citrate cycle (TCA cycle) in an organism or community that the file does not name
Subsystem of AAA028E20 (celawson87/reverseEcology), a genome-scale metabolic model of an organism or community that the file does not name. It holds 9 reactions and 7 genes.
The model file names no subsystems; reactions are grouped by the subsystem or pathway that their identifiers have in BiGG, VMH, KEGG or MetaCyc, so a group may be only a fragment of its pathway.

1. Isocitrate:NADP+ oxidoreductase (decarboxylating), EC 1.1.1.42
   NADP + Isocitrate ⇌ NADPH + H+ + Oxalosuccinate  (cytosol)
   Genes: AAA028E20_CDS_33 or AAA028E20_CDS_32

2. Oxalosuccinate:NADP+ oxidoreductase (decarboxylating), EC 1.1.1.42, 4.1.1.-
   H+ + Oxalosuccinate → CO2 + 2-Oxoglutarate  (cytosol)
   Genes: AAA028E20_CDS_33 or AAA028E20_CDS_32

3. 2-Oxoglutarate:Thiamin diphosphate 2-oxidoreductase(decarboxylating, EC 1.2.4.2
   2-Oxoglutarate + TPP + H+ → CO2 + 3-Carboxy-1-hydroxypropyl-ThPP  (cytosol)
   Genes: AAA028E20_CDS_631

4. 3-Carboxy-1-hydroxypropyl-ThPP:lipoamde, EC 1.2.4.2
   Lipoamide + 3-Carboxy-1-hydroxypropyl-ThPP ⇌ TPP + S-Succinyldihydrolipoamide  (cytosol)
   Genes: AAA028E20_CDS_631

5. succinyl-CoA:enzyme N6-(dihydrolipoyl)lysine S-succinyltransferase, EC 2.3.1.61
   Succinyl-CoA + Dihydrolipoamide ⇌ CoA + S-Succinyldihydrolipoamide  (cytosol)
   Genes: AAA028E20_CDS_631

6. (S)-malate:NAD+ oxidoreductase, EC 1.1.1.299, 1.1.1.37
   NAD + L-Malate ⇌ NADH + Oxaloacetate + H+  (cytosol)
   Genes: AAA028E20_CDS_34

7. isocitrate hydro-lyase, EC 4.2.1.3
   Isocitrate ⇌ H2O + cis-Aconitate  (cytosol)
   Genes: unknown gene and AAA028E20_CDS_812

8. citrate hydro-lyase, EC 4.2.1.3, 4.2.1.4
   Citrate ⇌ H2O + cis-Aconitate  (cytosol)
   Genes: unknown gene and AAA028E20_CDS_812

9. Succinate:CoA ligase (ADP-forming), EC 6.2.1.5
   ATP + CoA + Succinate ⇌ ADP + Phosphate + Succinyl-CoA  (cytosol)
   Genes: AAA028E20_CDS_40 and AAA028E20_CDS_39

Genes: AAA028E20_CDS_33, AAA028E20_CDS_32, AAA028E20_CDS_34, AAA028E20_CDS_812, AAA028E20_CDS_631, AAA028E20_CDS_40, AAA028E20_CDS_39